1234380.3 (emmamglass/PATHGENN): Glycerophospholipid metabolism
Organism: Cutibacterium acnes C1
17 reactions and 17 genes.
The model file names no subsystems; reactions are grouped by the subsystem or pathway that their identifiers have in BiGG, VMH, KEGG or MetaCyc, so a group may be only a fragment of its pathway.
Identifiers like pac:PPA1517 are KEGG genes, often of other species, which seem to stand in for this genome's matching genes.

1. CTP:phosphatidate cytidyltransferase (rxn06043_c), EC 2.7.7.41
   1,2-diacyl-sn-glycerol 3-phosphate + CTP <=> CDP-diacylglycerol + PPi  (cytosol)
   Genes: pac:PPA1517

2. CDPdiacylglycerol:sn-glycerol-3-phosphate 3-phosphatidyltransferase (rxn06045_c), EC 2.7.8.5
   Glycerol-3-phosphate + CDP-diacylglycerol <=> Phosphatidylglycerophosphate + CMP + H+  (cytosol)
   Genes: pacc:PAC1_05290 or pac:PPA1078

3. Cdp-Diacylglycerol:Phosphatidylglycerol 3-Phosphatidyltransferase (rxn06081_c), EC 2.7.8.-
   CDP-diacylglycerol + Phosphatidylglycerol <=> Cardiolipin + CMP + H+  (cytosol)
   Genes: pac:PPA1079

4. cardiolipin synthase (rxn07267_c), EC 2.7.8.-
   2 Phosphatidylglycerol <=> Cardiolipin + Glycerol  (cytosol)
   Genes: xph:XppCFBP6546_13635 or pacc:PAC1_09055

5. Phsophatidyl-L-serine carboxy-lyase (rxn06090_c), EC 4.1.1.65
   ps_BS + H+ <=> Phosphatidylethanolamine + CO2  (cytosol)
   Genes: lbi:LEPBI_I2554 or tpar:AV541_04870

6. L-2-Lysophosphatidylethanolamine aldehydohydrolase (rxn02450_c), EC 3.1.1.5
   L-1-Lysophosphatidylethanolamine + H2O <=> Carboxylic acid + H+ + Glycerophosphoethanolamine  (cytosol)
   Genes: rhg:EXZ61_03770

7. 1-Acyl-sn-glycero-3-phosphoethanolamine aldehydohydrolase (rxn06375_c), EC 3.1.1.5
   L-2-Lysophosphatidylethanolamine + H2O <=> Carboxylic acid + H+ + Glycerophosphoethanolamine  (cytosol)
   Genes: rhg:EXZ61_03770

8. 2-Lysophosphatidylcholine Acylhydrolase (rxn15666_c), EC 3.1.1.5
   2-Lysolecithin + H2O <=> Carboxylic acid + H+ + Glycerophosphocholine  (cytosol)
   Genes: rhg:EXZ61_03770

9. Sn-Glycero-3-Phosphocholine Glycerophosphohydrolase (rxn33398_c), EC 3.1.4.2, 3.1.4.46
   Glycerophosphocholine + H2O => Choline + H+ + Glycerol-3-phosphate  (cytosol)
   Genes: pacc:PAC1_09420 or pacc:PAC1_06390

10. RXN-6841 (rxn28327_c), EC 1.1.5.3, 1.1.99.5
   FAD + Glycerol-3-phosphate <=> Glycerone-phosphate + FADH2  (cytosol)
   Genes: pak:HMPREF0675_5325 or pacc:PAC1_11470 or pac:PPA2248

11. 1.1.1.8-RXN (rxn37873_c), EC 1.1.1.94
   NAD + Glycerol-3-phosphate <=> NADH + H+ + Glycerone-phosphate  (cytosol)
   Genes: pac:PPA2315

12. Glycerol-3-Phosphate Dehydrogenase (Nad(P)+)-(Nadp) (rxn31786_c), EC 1.1.1.94
   NADP + Glycerol-3-phosphate <=> NADPH + H+ + Glycerone-phosphate  (cytosol)
   Genes: pac:PPA2315

13. Sn-Glycerol-1-Phosphate:Nad 2-Oxidoreductase (rxn15545_c), EC 1.1.1.261
   DL-Glyceryl 1-phosphate + NAD <=> NADH + H+ + Glycerone-phosphate  (cytosol)
   Genes: pac:PPA2320 or pak:HMPREF0675_4553

14. Sn-Glycerol-1-Phosphate:Nadp 2-Oxidoreductase (rxn15546_c), EC 1.1.1.261
   NADP + DL-Glyceryl 1-phosphate <=> NADPH + H+ + Glycerone-phosphate  (cytosol)
   Genes: pac:PPA2320 or pak:HMPREF0675_4553

15. CTP:sn-glycerol-3-phosphate cytidylyltransferase (rxn00621_c), EC 2.7.7.39
   CTP + Glycerol-3-phosphate <=> PPi + CDPglycerol  (cytosol)

16. 2-Acyl-sn-glycero-3-phosphocholine acylhydrolase (rxn15365_c), EC 3.1.1.5
   3-Lysolecithin + H2O <=> H+ + Glycerophosphocholine + Fatty acid  (cytosol)
   Genes: rhg:EXZ61_03770

17. Glycerophosphodiester phosphodiesterase (Glycerophosphoethanolamine) (rxn29959_c), EC 3.1.4.2, 3.1.4.46
   Glycerophosphoethanolamine + H2O => Glycerol-3-phosphate + Aminoethanol + H+  (cytosol)
   Genes: pacc:PAC1_09420 or pacc:PAC1_06390